Riboflavin metabolism in Saccharomyces cerevisiae S288C
Subsystem of Model Exported from COBRA Toolbox (hongzhonglu/yeast_GEM_multi_omics_analysis), a genome-scale metabolic model of Saccharomyces cerevisiae S288C. It holds 12 reactions and 13 genes.

- D-ribulose 5-phosphate => 2-hydroxy-3-oxobutyl phosphate + formate + H+ in the cytoplasm. 3,4-dihydroxy-2-butanone-4-phosphate synthase, encoded by RIB3 [YDR487C].
- 2-hydroxy-3-oxobutyl phosphate + 5-amino-6-(D-ribitylamino)uracil => 6,7-dimethyl-8-(1-D-ribityl)lumazine + H+ + 2 H2O + phosphate in the cytoplasm. riboflavin synthase, encoded by RIB4 [YOL143C]. model.S(601,738) curated (PR #222)
- 2 6,7-dimethyl-8-(1-D-ribityl)lumazine + H+ => 5-amino-6-(D-ribitylamino)uracil + riboflavin in the cytoplasm. riboflavin synthase, encoded by RIB5 [YBR256C]. model.S(601,739) curated (PR #222)
- ATP + riboflavin => ADP + FMN + H+ in the cytoplasm. riboflavin kinase, encoded by FMN1 [YDR236C].
- ATP + FMN + H+ => diphosphate + FAD in the cytoplasm. FMN adenylyltransferase, encoded by FAD1 [YDL045C].
- FMN + H2O <=> phosphate + riboflavin in the cytoplasm. riboflavin-5-phosphate phosphohydrolase, encoded by DIA3 [YDL024C]. added after new annotation (PR #142)
- FMN + H2O => phosphate + riboflavin in the cytoplasm. acid phosphatase (secreted), encoded by PHO5 [YBR093C] or PHO11 [YAR071W] or PHO3 [YBR092C] or PHO12 [YHR215W].
- GTP + 3 H2O => 2,5-diamino-4-hydroxy-6-(5-phosphoribosylamino)pyrimidine + diphosphate + formate + 2 H+ in the cytoplasm. GTP cyclohydrolase II, encoded by RIB1 [YBL033C].
- 2,5-diamino-4-hydroxy-6-(5-phosphoribosylamino)pyrimidine + H+ + NADPH => 2,5-diamino-6-(5-phosphono)ribitylamino-4(3H)-pyrimidinone + NADP(+) in the cytoplasm. 2,5-diamino-6-ribosylamino-4(3H)-pyrimidinone 5'-phosphate reductase (NADPH), encoded by RIB7 [YBR153W].
- 2,5-diamino-6-(5-phosphono)ribitylamino-4(3H)-pyrimidinone + H+ + H2O => 5-amino-6-(5-phosphoribitylamino)uracil + ammonium in the cytoplasm. 2,5-diamino-6-ribitylamino-4(3H)-pyrimidinone 5'-phosphate deaminase, encoded by RIB2 [YOL066C]. KEGG ID curated (PR #220)
- 5-amino-6-(5-phosphoribitylamino)uracil + H2O => 5-amino-6-(D-ribitylamino)uracil + phosphate in the cytoplasm. pyrimidine phosphatase, no gene assigned.
- ATP + riboflavin => ADP + FMN + H+ in the cytoplasm. riboflavin kinase, encoded by FMN1 [YDR236C].